# Sulfur relay system - Pseudonocardia sp. HH130630-07
KEGG pathway phh04122
Organism: Pseudonocardia sp. HH130630-07 (Prokaryotes > Bacteria > Actinomycetota > Pseudonocardia)
Genes are placed on KEGG's reference pathway by orthology. The organism may not use every step.
Only part of this genome's gene assignments is listed here.
Class: Genetic Information Processing > Folding, sorting and degradation

Interactions and regulation (reference wiring, genes placed by orthology)
- AFB00_04370 [iscS] activates AFB00_01620 [TST]/AFB00_09015 [TST]/AFB00_15940 [TST].
- AFB00_04370 [iscS] activates AFB00_06015 [moeZR].

Genes
- AFB00_04365: tRNA(5-methylaminomethyl-2-thiouridylate)-methyltransferase [K00566; EC 2.8.1.13]
- AFB00_01620: 3-mercaptopyruvate sulfurtransferase [K01011; EC 2.8.1.1, 2.8.1.2]
- AFB00_09015: thiosulfate sulfurtransferase [K01011; EC 2.8.1.1, 2.8.1.2]
- AFB00_15940: thiosulfate sulfurtransferase [K01011; EC 2.8.1.1, 2.8.1.2]
- AFB00_13480: molybdenum cofactor biosynthesis protein MoaE [K03635; EC 2.8.1.12]
- AFB00_13490: cyclic pyranopterin monophosphate synthase accessory protein [K03637; EC 4.6.1.17]
- AFB00_14035: cyclic pyranopterin phosphate synthase MoaA [K03639; EC 4.1.99.22]
- AFB00_04370: cysteine desulfurase [K04487; EC 2.8.1.7]
- AFB00_18195: hypothetical protein [K21140; EC 3.13.1.6]
- AFB00_06015: molybdopterin biosynthesis-like protein MoeZ [K21147; EC 2.7.7.80, 2.7.7.-, 2.8.1.11, 2.8.1.-]
- cysM (AFB00_18205): cysteine synthase [K21148; EC 2.5.1.113]
